Pyruvate metabolism in Finegoldia magna
Subsystem of 1260.177 (emmamglass/Bacterial_Pathogens_GENRE_Database), a genome-scale metabolic model of Finegoldia magna. It holds 7 reactions and 12 genes.
The model file names no subsystems; reactions are grouped by the subsystem or pathway that their identifiers have in BiGG, VMH, KEGG or MetaCyc, so a group may be only a fragment of its pathway.
The model names genes by KEGG entries, such as fma:FMG_1161. These are probably homologs, not this organism's own genes.

1. (R)-S-Lactoylglutathione methylglyoxal-lyase (isomerizing) (rxn38132_c), EC 4.4.1.5
   (R)-S-Lactoylglutathione <-> GSH + 2-Oxopropanal  (cytosol)
   Genes: fma:FMG_1161 or pcc:PCC21_012630

2. Glyoxalase Ii (rxn33079_c), EC 3.1.2.6
   H2O + (R)-S-Lactoylglutathione <-> D-Lactate + GSH + H+  (cytosol)
   Genes: fma:FMG_0301 or sdp:NCTC12225_02604 or mka:MK1634 or haxi:HAALTHF_35130n or fma:FMG_0808

3. 'malic' enzyme (rxn37872_c), EC 1.1.1.38, 1.1.1.39
   NAD + L-Malate <-> NADH + CO2 + Pyruvate  (cytosol)
   Genes: fma:FMG_0499

4. Ppdk (rxn20655_c), EC 2.7.9.1
   ATP + Phosphate + Pyruvate -> Phosphoenolpyruvate + PPi + AMP + 2 H+  (cytosol)
   Genes: fma:FMG_0800

5. NTP:pyruvate O2-phosphotransferase (rxn01667_c), EC 2.7.1.40
   NTP + Pyruvate <-> NDP + Phosphoenolpyruvate + H+  (cytosol)
   Genes: fma:FMG_1001

6. Pyruvate Formate Lyase (rxn34258_c), EC 2.3.1.54
   CoA + Pyruvate <-> Acetyl-CoA + Formate  (cytosol)
   Genes: fma:FMG_1495

7. Pyruvate:oxygen 2-oxidoreductase (phosphorylating) (rxn00152_c), EC 1.2.3.3
   O2 + Phosphate + Pyruvate + H+ -> H2O2 + Acetylphosphate + CO2  (cytosol)
   Genes: vbs:EGM51_17555